Glycolysis / Gluconeogenesis in Bradyrhizobium japonicum
Subsystem of Bradyrhizobium japonicum (jmcamza/biotech-strains-gems), a genome-scale metabolic model of Bradyrhizobium japonicum. It holds 21 reactions and 29 genes.
The model file names no subsystems; reactions are grouped by the subsystem or pathway that their identifiers have in BiGG, VMH, KEGG or MetaCyc, so a group may be only a fragment of its pathway.

1. Alcohol dehydrogenase (ethanol, NADP) (ALCD2y), EC 1.1.1.1, 1.1.1.184, 1.1.1.2
   Ethanol + NADP+ ⇌ Acetaldehyde + H+ + NADPH  (cytosol)
   Genes: WP_014493570.1

2. Enolase (ENO), EC 4.2.1.11
   D-Glycerate 2-phosphate ⇌ H2O + Phosphoenolpyruvate  (cytosol)
   Genes: WP_028149603.1

3. Pyruvate kinase (PYK), EC 2.7.1.40
   ADP + H+ + Phosphoenolpyruvate → ATP + Pyruvate  (cytosol)
   Genes: WP_014492423.1 or WP_014495801.1

4. Pyruvate-ferredoxin oxidoreductase (POR_syn), EC 1.2.7.1, 1.2.7.11
   CoA + Pyruvate + 2 Oxidized ferredoxin → Acetyl-CoA + CO2 + H+ + 2 Reduced ferredoxin  (cytosol)

5. Glucose 6 phosphate isomerase (G6PI3), EC 5.3.1.9
   Beta D glucose 6 phosphate ⇌ D-Fructose 6-phosphate  (cytosol)

6. Phosphofructokinase (PFK), EC 2.7.1.11
   ATP + D-Fructose 6-phosphate → ADP + D-Fructose 1,6-bisphosphate + H+  (cytosol)
   Genes: WP_014496970.1

7. Fructose-bisphosphate aldolase (FBA), EC 4.1.2.13
   D-Fructose 1,6-bisphosphate ⇌ Dihydroxyacetone phosphate + Glyceraldehyde 3-phosphate  (cytosol)
   Genes: WP_014497272.1 or fba [WP_028170307_1]

8. Triose-phosphate isomerase (TPI), EC 5.3.1.1
   Dihydroxyacetone phosphate ⇌ Glyceraldehyde 3-phosphate  (cytosol)
   Genes: WP_014494985.1 or WP_014498145.1

9. Glyceraldehyde-3-phosphate dehydrogenase (GAPD), EC 1.2.1.59
   Glyceraldehyde 3-phosphate + NAD+ + Phosphate ⇌ 3-Phospho-D-glyceroyl phosphate + H+ + NADH  (cytosol)
   Genes: gap [WP_014498144_1]

10. Phosphoglycerate kinase (PGK), EC 2.7.2.3
   3-Phospho-D-glycerate + ATP ⇌ 3-Phospho-D-glyceroyl phosphate + ADP  (cytosol)
   Genes: WP_014498145.1

11. Fructose-bisphosphatase (FBP), EC 3.1.3.11
   D-Fructose 1,6-bisphosphate + H2O → D-Fructose 6-phosphate + Phosphate  (cytosol)
   Genes: WP_014491808.1 or WP_014495522.1 or WP_014497275.1

12. Glycine-cleavage complex (GCCc), EC 1.8.1.4
   NAD+ + Dihydrolipolprotein → H+ + NADH + Lipoylprotein  (cytosol)

13. Hexokinase (D-glucose:ATP) (HEX1), EC 2.7.1.2
   ATP + D-Glucose → ADP + D-Glucose 6-phosphate + H+  (cytosol)
   Genes: WP_014493523.1 or WP_014495216.1 or WP_039229359.1

14. PEPCK re (PEPCK_re), EC 4.1.1.32
   GTP + Oxaloacetate → CO2 + GDP + Phosphoenolpyruvate  (cytosol)
   Genes: WP_014498541.1

15. Phosphoglycerate mutase (PGM), EC 5.4.2.12
   D-Glycerate 2-phosphate ⇌ 3-Phospho-D-glycerate  (cytosol)
   Genes: WP_014490847.1 or WP_014494483.1 or WP_014496988.1 or WP_014497220.1 or WP_028170432.1

16. 1,4-alpha-glucan branching enzyme (glycogen -> bglycogen) (GLBRAN2), EC 2.4.1.18
   Glycogen → Branching glycogen  (cytosol)
   Genes: WP_014492785.1

17. Glycogen phosphorylase (GLCP2), EC 2.4.1.1
   Branching glycogen + Phosphate → D-Glucose 1-phosphate  (cytosol)
   Genes: WP_014498539.1

18. Glucose-1-phosphate adenylyltransferase (GLGC), EC 2.7.7.27
   ATP + D-Glucose 1-phosphate + H+ → ADPglucose + Diphosphate  (cytosol)
   Genes: WP_014493115.1 or WP_014498169.1

19. Glycogen synthase (ADPGlc) (GLCS1), EC 2.4.1.21
   ADPglucose → ADP + Glycogen + H+  (cytosol)
   Genes: WP_014493114.1 or WP_014497508.1

20. Glycogen phosphorylase (GLCP)
   Glycogen + Phosphate → D-Glucose 1-phosphate  (cytosol)
   Genes: WP_014498539.1

21. Glycogen debranching enzyme (bglycogen -> glycogen) (GLDBRAN2), EC 2.4.1.18
   Branching glycogen → Glycogen  (cytosol)
   Genes: WP_014492784.1

Genes: WP_014493570.1, WP_028149603.1, WP_014497272.1, fba, WP_014491808.1, WP_014495522.1, WP_014497275.1, gap, WP_014492785.1, WP_014498539.1, WP_014493114.1, WP_014497508.1, WP_014492784.1, WP_014493115.1, WP_014498169.1, WP_014493523.1, WP_014495216.1, WP_039229359.1, WP_014498541.1, WP_014496970.1, WP_014498145.1, WP_014490847.1, WP_014494483.1, WP_014496988.1, WP_014497220.1, WP_028170432.1, WP_014492423.1, WP_014495801.1, WP_014494985.1